One subsystem of EL (cumbof/muODE), a genome-scale metabolic model of an organism or community that the file does not name: 7 reactions and 1 gene.

- Pyruvate + NAD + CoA => CO2 + NADH + Acetyl-CoA in the cytosol. pyruvate:NAD+ 2-oxidoreductase (CoA-acetylating) (EC 1.8.1.4), no gene assigned.
- NAD + Glycine + Tetrahydrofolate => CO2 + NH3 + NADH + 5-10-Methylenetetrahydrofolate in the cytosol. glycine synthase (EC 1.8.1.4), no gene assigned.
- NAD + Dihydrolipoamide <=> H+ + NADH + Lipoamide in the cytosol. Dihydrolipoamide:NAD+ oxidoreductase (EC 1.8.1.4), encoded by CP001726_1_209.
- H+ + NAD + CoA + 2-Oxoadipate => CO2 + NADH + Glutaryl-CoA in the cytosol. 2-oxoadipate dehydrogenase complex (EC 1.8.1.4), encoded by CP001726_1_209.
- NAD + Dihydrolipolprotein <=> H+ + NADH + Lipoylprotein in the cytosol. dihydrolipoylprotein:NAD+ oxidoreductase (EC 1.8.1.4), encoded by CP001726_1_209.
- NAD + CoA + 2-Oxoglutarate => CO2 + NADH + Succinyl-CoA in the cytosol. 2-Oxoglutarate dehydrogenase complex (EC 1.8.1.4), encoded by CP001726_1_209.
- NAD + Dihydrolipoamide-E <=> H+ + NADH + Enzyme N6-(lipoyl)lysine in the cytosol. enzyme N6-(dihydrolipoyl)lysine:NAD+ oxidoreductase (EC 1.8.1.4), encoded by CP001726_1_209.

Subsystem: 2-oxoglutarate decarboxylation to succinyl-CoA